Cardiolipin Biosynthesis CL(i-14:0/a-13:0/i-17:0/i-18:0)[rac] (SMP0358767)

Organism: Homo sapiens
Category: Metabolite Pathway / Metabolic

Reactions among these elements:
1. Dihydroxyacetone phosphate + NADH => Glycerol 3-phosphate + NAD; enzyme: Glycerol-3-phosphate dehydrogenase [NAD(+)], cytoplasmic (GPD1)
2. Isotetradecanoyl-CoA + Glycerol 3-phosphate => Coenzyme A + LysoPA(i-14:0/0:0); enzyme: Glycerol-3-phosphate acyltransferase (GPAM)
3. LysoPA(i-14:0/0:0) + Anteisotridecanoyl-CoA => PA(i-14:0/a-13:0) + Coenzyme A; enzyme: 1-Acyl-sn-glycerol-3-phosphate acyltransferase epsilon (AGPAT5)
4. Cytidine triphosphate + PA(i-14:0/a-13:0) => Pyrophosphate + CDP-DG(i-14:0/a-13:0); enzyme: Phosphatidate cytidylyltransferase 2 (CDS2)
5. CDP-DG(i-14:0/a-13:0) + Glycerol 3-phosphate => PGP(i-14:0/a-13:0) + Cytidine monophosphate; enzyme: CDP-diacylglycerol--glycerol-3-phosphate 3-phosphatidyltransferase, mitochondrial (PGS1)

Proteins:
Glycerol-3-phosphate dehydrogenase [NAD(+)], cytoplasmic (GPD1, P21695); 1-Acyl-sn-glycerol-3-phosphate acyltransferase epsilon (AGPAT5, Q9NUQ2); Phosphatidate cytidylyltransferase 2 (CDS2, O95674); CDP-diacylglycerol--glycerol-3-phosphate 3-phosphatidyltransferase, mitochondrial (PGS1, Q32NB8); Phosphatidylglycerophosphatase and protein-tyrosine phosphatase 1 (PTPMT1, Q8WUK0); Cardiolipin synthase (CRLS1, Q9UJA2); Glycerol-3-phosphate acyltransferase

Genes in the diagram:
GPAM

Metabolites:
Anteisotridecanoyl-CoA; CDP-DG(i-14:0/a-13:0); CDP-DG(i-17:0/i-18:0); Coenzyme A; Cytidine monophosphate; Cytidine triphosphate; Dihydroxyacetone phosphate; Glycerol 3-phosphate; Hydrogen Ion; Isotetradecanoyl-CoA; LysoPA(i-14:0/0:0); NAD; NADH; PA(i-14:0/a-13:0); PG(16:0/16:0); PGP(i-14:0/a-13:0); Phosphate; Pyrophosphate; Water

Summary:
Cardiolipin (CL) is an important component of the inner mitochondrial membrane where it constitutes about 20% of the total lipid composition. It is essential for the optimal function of numerous enzymes that are involved in mitochondrial energy metabolism (Wikipedia). Cardiolipin biosynthesis occurs mainly in the mitochondria, but there also exists an alternative synthesis route for CDP-diacylglycerol that takes place in the endoplasmic reticulum. This second route may supplement this pathway. All membrane-localized enzymes are coloured dark green in the image. First, dihydroxyacetone phosphate (or glycerone phosphate) from glycolysis is used by the cytosolic enzyme glycerol-3-phosphate dehydrogenase [NAD(+)] to synthesize sn-glycerol 3-phosphate. Second, the mitochondrial outer membrane enzyme glycerol-3-phosphate acyltransferase esterifies an acyl-group to the sn-1 position of sn-glycerol 3-phosphate to form 1-acyl-sn-glycerol 3-phosphate (lysophosphatidic acid or LPA). Third, the enzyme 1-acyl-sn-glycerol-3-phosphate acyltransferase converts LPA into phosphatidic acid (PA or 1,2-diacyl-sn-glycerol 3-phosphate) by esterifying an acyl-group to the sn-2 position of the glycerol backbone. PA is then transferred to the inner mitochondrial membrane to continue cardiolipin synthesis. Fourth, magnesium-dependent phosphatidate cytidylyltransferase catalyzes the conversion of PA into CDP-diacylglycerol. Fifth, CDP-diacylglycerol--glycerol-3-phosphate 3-phosphatidyltransferase synthesizes phosphatidylglycerophosphate (PGP). Sixth, phosphatidylglycerophosphatase and protein-tyrosine phosphatase dephosphorylates PGP to form phosphatidylglycerol (PG). Last, cardiolipin synthase catalyzes the synthesis of cardiolipin by transferring a phosphatidyl group from a second CDP-diacylglycerol to PG. It requires a divalent metal cation cofactor.

References:
PMID 16678169, PMID 21173190, PMID 22409430, PMID 16460752, PMID 24549054, PMID 7772607, PMID 14702039, PMID 17974005